PST_pao1_temp_biomass_v3 (gregmedlock/psy_recon): Valine, leucine and isoleucine degradation
Organism: an organism or community that the file does not name
7 reactions and 5 genes.
The model file names no subsystems; reactions are grouped by the subsystem or pathway that their identifiers have in BiGG, VMH, KEGG or MetaCyc, so a group may be only a fragment of its pathway.

1. L-Leucine:2-oxoglutarate aminotransferase (rxn00806_c0), EC 2.6.1.42, 2.6.1.6, 2.6.1.67
   2-Oxoglutarate + L-Leucine <=> L-Glutamate + 4MOP  (cytosol)
   Genes: PSPTO_1332

2. L-Valine:2-oxoglutarate aminotransferase (rxn00903_c0), EC 2.6.1.42, 2.6.1.6
   2-Oxoglutarate + L-Valine <=> L-Glutamate + 3-Methyl-2-oxobutanoate  (cytosol)
   Genes: PSPTO_1332

3. L-Isoleucine:2-oxoglutarate aminotransferase (rxn01575_c0), EC 2.6.1.42
   2-Oxoglutarate + L-Isoleucine <=> L-Glutamate + 3MOP  (cytosol)
   Genes: PSPTO_1332

4. (S)-3-Hydroxy-3-methylglutaryl-CoA hydro-lyase (trans-3-methylglutaconyl-CoA-forming) (rxn01504_c0), EC 4.2.1.18
   HMG-CoA <=> H2O + 3-Methylglutaconyl-CoA  (cytosol)
   Genes: PSPTO_2737

5. 3-Methylbutanoyl-CoA:(acceptor) 2,3-oxidoreductase (rxn02866_c0), EC 1.3.8.4, 1.3.99.10, 1.3.99.3
   FADH2 + Dimethylacryloyl-CoA => FAD + H+ + Isovaleryl-CoA  (cytosol)
   Genes: PSPTO_2739

6. L-Alanine:3-oxopropanoate aminotransferase (rxn02925_c0), EC 2.6.1.18
   L-Alanine + 3-Oxo-2-methylpropanoate <=> Pyruvate + L-3-Amino-isobutyrate  (cytosol)
   Genes: PSPTO_0774

7. (2S,3S)-3-hydroxy-2-methylbutanoyl-CoA:NAD+ oxidoreductase (rxn02933_c0), EC 1.1.1.178, 1.1.1.35
   NAD + 2-methyl-3-hydroxy-butyryl-CoA <=> NADH + H+ + 2-Methylacetoacetyl-CoA  (cytosol)
   Genes: PSPTO_2210

Genes: PSPTO_1332, PSPTO_2737, PSPTO_2739, PSPTO_0774, PSPTO_2210